# Citrate cycle (TCA cycle) - Aeromonas hydrophila AL06-06
KEGG pathway ahh00020
Organism: Aeromonas hydrophila AL06-06 (Prokaryotes > Bacteria > other Gammaproteobacteria > Aeromonas)
Projected from a reference pathway through KEGG orthologs, so not all of it need apply to this organism.
Only part of this genome's gene assignments is listed here.
Class: Metabolism > Carbohydrate metabolism

The citrate cycle (TCA cycle, Krebs cycle) is an important aerobic pathway for the final steps of the oxidation of carbohydrates and fatty acids. The cycle starts with acetyl-CoA, the activated form of acetate, derived from glycolysis and pyruvate oxidation for carbohydrates and from beta oxidation of fatty acids. The two-carbon acetyl group in acetyl-CoA is transferred to the four-carbon compound of oxaloacetate to form the six-carbon compound of citrate. In a series of reactions two carbons in citrate are oxidized to CO2 and the reaction pathway supplies NADH for use in the oxidative phosphorylation and other metabolic processes. The pathway also supplies important precursor metabolites including 2-oxoglutarate. At the end of the cycle the remaining four-carbon part is transformed back to oxaloacetate. According to the genome sequence data, many organisms seem to lack genes for the full cycle, but contain genes for specific segments.

Citrate cycle (TCA cycle, Krebs cycle) (module M00009, complete in this genome):
Step 1: Acetyl-CoA + Oxaloacetate <=> Citrate. Citrate + CoA <=> Acetyl-CoA + H2O + Oxaloacetate (R00351, EC 2.3.3.1, 2.3.3.5). Catalysed by citrate synthase: gltA (RY45_10310); 2-methylcitrate synthase: RY45_11530.
Step 2: Citrate <=> Isocitrate. Citrate <=> cis-Aconitate + H2O (R01325, EC 4.2.1.3). Catalysed by aconitate hydratase 2 / 2-methylisocitrate dehydratase: RY45_19970. Then: Isocitrate <=> cis-Aconitate + H2O (R01900, EC 4.2.1.3). Catalysed by aconitate hydratase 2 / 2-methylisocitrate dehydratase: RY45_19970. Alternatively: Citrate <=> Isocitrate (R01324, EC 4.2.1.3). Catalysed by aconitate hydratase 2 / 2-methylisocitrate dehydratase: RY45_19970.
Step 3: Isocitrate => 2-Oxoglutarate. Isocitrate + NADP+ <=> Oxalosuccinate + NADPH + H+ (R01899, EC 1.1.1.42). Catalysed by isocitrate dehydrogenase: RY45_07575. Then: Oxalosuccinate <=> 2-Oxoglutarate + CO2 (R00268, EC 1.1.1.42). Catalysed by isocitrate dehydrogenase: RY45_07575. Alternatively: Isocitrate + NADP+ <=> 2-Oxoglutarate + CO2 + NADPH + H+ (R00267, EC 1.1.1.42). Catalysed by isocitrate dehydrogenase: RY45_07575. Alternatively: Isocitrate + NAD+ <=> 2-Oxoglutarate + CO2 + NADH + H+ (R00709, EC 1.1.1.41). Catalysed by isocitrate dehydrogenase (NAD+): RY45_06185.
Step 4: 2-Oxoglutarate + Enzyme N6-(lipoyl)lysine => [Dihydrolipoyllysine-residue succinyltransferase] S-succinyldihydrolipoyllysine. 2-Oxoglutarate + Thiamin diphosphate <=> 3-Carboxy-1-hydroxypropyl-ThPP + CO2 (R00621, EC 1.2.4.2). Catalysed by 2-oxoglutarate dehydrogenase E1 component: RY45_10335. Then: 3-Carboxy-1-hydroxypropyl-ThPP + Enzyme N6-(lipoyl)lysine <=> [Dihydrolipoyllysine-residue succinyltransferase] S-succinyldihydrolipoyllysine + Thiamin diphosphate (R03316, EC 1.2.4.2). Catalysed by 2-oxoglutarate dehydrogenase E1 component: RY45_10335. Alternatively: 2-Oxoglutarate + Enzyme N6-(lipoyl)lysine <=> [Dihydrolipoyllysine-residue succinyltransferase] S-succinyldihydrolipoyllysine + CO2 (R01700, EC 1.2.4.2). Catalysed by 2-oxoglutarate dehydrogenase E1 component: RY45_10335.
Step 5: [Dihydrolipoyllysine-residue succinyltransferase] S-succinyldihydrolipoyllysine <=> Succinyl-CoA + Enzyme N6-(dihydrolipoyl)lysine. Succinyl-CoA + Enzyme N6-(dihydrolipoyl)lysine <=> CoA + [Dihydrolipoyllysine-residue succinyltransferase] S-succinyldihydrolipoyllysine (R02570, EC 2.3.1.61). Catalysed by 2-oxoglutarate dehydrogenase E2 component (dihydrolipoamide succinyltransferase): RY45_10340.
Step 6: Enzyme N6-(dihydrolipoyl)lysine <=> Enzyme N6-(lipoyl)lysine. Enzyme N6-(dihydrolipoyl)lysine + NAD+ <=> Enzyme N6-(lipoyl)lysine + NADH + H+ (R07618, EC 1.8.1.4). Catalysed by dihydrolipoyl dehydrogenase: RY45_19995.
Step 7: Succinyl-CoA <=> Succinate. ATP + Succinate + CoA <=> ADP + Orthophosphate + Succinyl-CoA (R00405, EC 6.2.1.5). Catalysed by succinyl-CoA synthetase alpha subunit: RY45_10350; succinyl-CoA synthetase beta subunit: sucC (RY45_10345).
Step 8: Succinate <=> Fumarate. Quinone + Succinate <=> Hydroquinone + Fumarate (R02164, EC 1.3.5.1). Catalysed by succinate dehydrogenase flavoprotein subunit: sdhA (RY45_10325); succinate dehydrogenase iron-sulfur subunit: sdhB (RY45_10330); succinate dehydrogenase cytochrome b subunit: RY45_10315; succinate dehydrogenase membrane anchor subunit: sdhD (RY45_10320); succinate dehydrogenase flavoprotein subunit: RY45_16545; succinate dehydrogenase iron-sulfur subunit: RY45_16550; succinate dehydrogenase subunit C: RY45_16555; succinate dehydrogenase subunit D: RY45_16560.
Step 9: Fumarate <=> (S)-Malate. (S)-Malate <=> Fumarate + H2O (R01082, EC 4.2.1.2). Catalysed by fumarate hydratase, class I: RY45_10710; fumarate hydratase, class II: RY45_16990.
Step 10: (S)-Malate <=> Oxaloacetate. (S)-Malate + NAD+ <=> Oxaloacetate + NADH + H+ (R00342, EC 1.1.1.37). Catalysed by malate dehydrogenase: RY45_03740.

Pyruvate oxidation, pyruvate => acetyl-CoA (module M00307, complete in this genome):
Step 1: Pyruvate + Thiamin diphosphate => 2-(alpha-Hydroxyethyl)thiamine diphosphate. Pyruvate + Thiamin diphosphate <=> 2-(alpha-Hydroxyethyl)thiamine diphosphate + CO2 (R00014, EC 1.2.4.1). Catalysed by pyruvate dehydrogenase E1 component: aceE (RY45_20005).
Step 2: 2-(alpha-Hydroxyethyl)thiamine diphosphate + Enzyme N6-(lipoyl)lysine <=> [Dihydrolipoyllysine-residue acetyltransferase] S-acetyldihydrolipoyllysine + Thiamin diphosphate (R03270, EC 1.2.4.1). Catalysed by pyruvate dehydrogenase E1 component: aceE.
Step 3: [Dihydrolipoyllysine-residue acetyltransferase] S-acetyldihydrolipoyllysine <=> Acetyl-CoA + Enzyme N6-(dihydrolipoyl)lysine. Acetyl-CoA + Enzyme N6-(dihydrolipoyl)lysine <=> CoA + [Dihydrolipoyllysine-residue acetyltransferase] S-acetyldihydrolipoyllysine (R02569, EC 2.3.1.12). Catalysed by pyruvate dehydrogenase E2 component (dihydrolipoyllysine-residue acetyltransferase): aceF (RY45_20000).
  Alternative to steps 1-3: Pyruvate => Acetyl-CoA. Pyruvate + CoA + NAD+ <=> Acetyl-CoA + CO2 + NADH + H+ (R00209, EC 1.2.1.104). Catalysed by pyruvate dehydrogenase E1 component: aceE; dihydrolipoyl dehydrogenase: RY45_19995; pyruvate dehydrogenase E2 component (dihydrolipoyllysine-residue acetyltransferase): aceF. Alternatively: 2 Reduced ferredoxin + Acetyl-CoA + CO2 + 2 H+ <=> 2 Oxidized ferredoxin + Pyruvate + CoA (R01196, EC 1.2.7.1). Catalysed by pyruvate-ferredoxin/flavodoxin oxidoreductase: RY45_08155, RY45_16370. Alternatively: Pyruvate + CoA + Oxidized flavodoxin <=> Acetyl-CoA + CO2 + Reduced flavodoxin (R10866, EC 1.2.8.1). Catalysed by pyruvate-ferredoxin/flavodoxin oxidoreductase: RY45_08155, RY45_16370.
Step 4: Enzyme N6-(dihydrolipoyl)lysine <=> Enzyme N6-(lipoyl)lysine. Reaction R07618 (RY45_19995), as in step 6 of module M00009.

Further reactions:
  Oxaloacetate => Phosphoenolpyruvate. ATP + Oxaloacetate <=> ADP + Phosphoenolpyruvate + CO2 (R00341, EC 4.1.1.49). Catalysed by phosphoenolpyruvate carboxykinase (ATP): RY45_03265.

Modules complete in this genome:
  Citrate cycle, first carbon oxidation, oxaloacetate => 2-oxoglutarate (M00010)
  Citrate cycle, second carbon oxidation, 2-oxoglutarate => oxaloacetate (M00011)
  Gluconeogenesis, oxaloacetate => fructose-6P (M00003)
  Citrate cycle (TCA cycle, Krebs cycle) (M00009)
  Pyruvate oxidation, pyruvate => acetyl-CoA (M00307)
  Methylcitrate cycle (M00982)
